One subsystem of 1263071.0 (lanl/friendlyNets), a genome-scale metabolic model of Coprococcus eutactus CAG:665: 10 reactions and 11 genes.
The model file names no subsystems; reactions are grouped by the subsystem or pathway that their identifiers have in BiGG, VMH, KEGG or MetaCyc, so a group may be only a fragment of its pathway.

1. 5-Amino-2-oxopentanoate:2-oxoglutarate aminotransferase, EC 2.6.1.9
   L-histidinol-phosphate + 2-Oxoglutarate <-> imidazole acetol-phosphate + L-Glutamate  (cytosol)
   Genes: CCZ92863.1

2. 1-(5-phospho-D-ribosyl)-ATP:diphosphate phospho-alpha-D-ribosyl-transferase, EC 2.4.2.17
   ATP + PRPP -> Phosphoribosyl-ATP + PPi + H+  (cytosol)
   Genes: CCZ92323.1 or CCZ92322.1

3. Phosphoribosyl-ATP pyrophosphohydrolase, EC 3.6.1.31
   H2O + Phosphoribosyl-ATP -> PPi + 2 H+ + Phosphoribosyl-AMP  (cytosol)
   Genes: CCZ92318.1

4. 1-(5-phospho-D-ribosyl)-AMP 1,6-hydrolase, EC 3.5.4.19
   Phosphoribosyl-AMP + H2O <-> phosphoribosylformiminoaicar-phosphate  (cytosol)
   Genes: CCZ92318.1

5. N-(5'-Phospho-D-ribosylformimino)-5-amino-1- (5''-phospho-D-ribosyl)-4-imidazolecarboxamide ketol-isomerase, EC 5.3.1.16
   H+ + phosphoribosylformiminoaicar-phosphate <-> phosphoribulosylformimino-AICAR-phosphate  (cytosol)
   Genes: CCZ94086.1

6. Imidazole-glycerol-3-phosphate synthase, EC 2.4.2.-, 4.1.3.-, 4.3.2.10
   L-Glutamine + phosphoribulosylformimino-AICAR-phosphate -> D-erythro-imidazol-glycerol-phosphate + L-Glutamate + 2 H+ + AICAR  (cytosol)
   Genes: CCZ92407.1 or CCZ92408.1

7. D-erythro-1-(Imidazol-4-yl)glycerol 3-phosphate hydro-lyase, EC 4.2.1.19
   D-erythro-imidazol-glycerol-phosphate -> H2O + imidazole acetol-phosphate  (cytosol)
   Genes: CCZ92319.1

8. L-Histidinol-phosphate phosphohydrolase, EC 3.1.3.15
   H2O + L-histidinol-phosphate -> L-Histidinol + Phosphate  (cytosol)
   Genes: CCZ93720.1

9. L-Histidinol:NAD+ oxidoreductase, EC 1.1.1.23
   NAD + L-Histidinol <-> L-Histidinal + NADH + H+  (cytosol)
   Genes: CCZ92321.1 or CCZ92320.1

10. L-Histidinal:NAD+ oxidoreductase, EC 1.1.1.23
   H2O + NAD + L-Histidinal -> L-Histidine + NADH + 2 H+  (cytosol)
   Genes: CCZ92321.1 or CCZ92320.1

Subsystem: Histidine metabolism